A KEGG organism pathway
Organism: Endosymbiont of Bathymodiolus septemdierum (Prokaryotes > Bacteria > other Gammaproteobacteria > unclassified Gammaproteobacteria)
Genes are placed on KEGG's reference pathway by orthology. The organism may not use every step.

Reactions:
  2,4-Diamino-6-nitrotoluene <=> 2,4-Diamino-6-hydroxylaminotoluene (R08034, EC 1.12.99.6). Catalysed by hydrogenase large subunit: hupL (BSEPE_0232); hydrogenase small subunit: hupS (BSEPE_0233); uptake hydrogenase large subunit: hupK (BSEPE_0223).
  2,4-Diamino-6-hydroxylaminotoluene <=> 2,4,6-Triaminotoluene (R08035, EC 1.8.1.22). Catalysed by dissimilatory sulfite reductase alpha subunit: dsrA (BSEPE_1261); dissimilatory sulfite reductase beta subunit: dsrB (BSEPE_1260); dissimilatory sulfite reductase flavoprotein subunit: dsrJ (BSEPE_1253).

The pathway described above: Nitrotoluene degradation - Endosymbiont of Bathymodiolus septemdierum
KEGG pathway ebh00633
Class: Metabolism > Xenobiotics biodegradation and metabolism
